One subsystem of Generated from BioCyc Pathway/Genome Database (SystemsBioinformatics/pub-data), a genome-scale metabolic model of Pseudomonas putida KT2440: 7 reactions and 5 genes.

1. UDP diphosphohydrolase, EC 3.6.1.6
   UDP + H2O -> UMP + phosphate + H+  (CCO-CYTOSOL)
   Note: BIOCYC: RXN-12197

2. Uridine 5'-monophosphate phosphohydrolase, EC 3.1.3.5
   UMP + H2O -> uridine + phosphate  (CCO-CYTOSOL)
   Genes: (PP_1620) or (PP_1414) or (PP_0259) or (PP_0094) or (PP_2531)
   Note: BIOCYC: RXN-14025

3. UTP diphosphohydrolase, EC 3.6.1.15
   UTP + H2O -> phosphate + UDP + H+  (CCO-CYTOSOL)
   Note: BIOCYC: RXN-12196

4. CDP diphosphohydrolase, EC 3.6.1.6
   CDP + H2O -> CMP + phosphate + H+  (CCO-CYTOSOL)
   Note: BIOCYC: RXN-12198

5. ATP diphosphohydrolase (phosphate-forming), EC 3.6.1.5
   CTP + 2 H2O -> CMP + 2 phosphate + 2 H+  (CCO-CYTOSOL)
   Note: BIOCYC: RXN-12200

6. UTP diphosphohydrolase, EC 3.6.1.5
   UTP + 2 H2O -> UMP + 2 phosphate + 2 H+  (CCO-CYTOSOL)
   Note: BIOCYC: RXN-12199

7. Cytidine-5'-monophosphate phosphohydrolase, EC 3.1.3.5, 3.1.3.91
   CMP + H2O -> cytidine + phosphate  (CCO-CYTOSOL)
   Genes: (PP_1620) or (PP_1414) or (PP_0259) or (PP_0094) or (PP_2531)
   Note: BIOCYC: RXN-14026

Subsystem: UTP and CTP dephosphorylation I